Generic genome-scale metabolic model of Homo sapiens (saracardoso/Metabolic_Models): Pool reactions
Organism: Homo sapiens
25 reactions and 19 genes.

reaction | equation | compartment | EC | gene rule | PMID
HMR_0010 | 1-acylglycerol-VLDL pool + H2O => glycerol + fatty acid-VLDL pool | cytosol | 3.1.1.23 | MGLL or ABHD12 or ABHD6 | -
HMR_0011 | 0.5 fatty acid-chylomicron pool + 0.5 fatty acid-VLDL pool => fatty acid-uptake pool | extracellular | - | - | -
HMR_0012 | fatty acid-uptake pool => 0.0001 (10Z)-heptadecenoic acid + 0.0001 (11Z,14Z)-eicosadienoic acid + 0.0001 (11Z,14Z,17Z)-eicosatrienoic acid + 0.0001 (13Z)-eicosenoic acid + 0.0001 (13Z)-octadecenoic acid + 0.0001 (13Z,16Z)-docosadienoic acid + 0.0001 (4Z,7Z,10Z,13Z,16Z)-DPA + 0.0001 (6Z,9Z)-octadecadienoic acid + 0.0001 (6Z,9Z,12Z,15Z,18Z)-TPA + 0.0001 (6Z,9Z,12Z,15Z,18Z,21Z)-THA + 0.0001 (7Z)-octadecenoic acid + 0.0001 (7Z)-tetradecenoic acid + 0.0001 (9E)-tetradecenoic acid + 0.0001 (9Z,12Z,15Z,18Z)-TTA + 0.0001 (9Z,12Z,15Z,18Z,21Z)-TPA + 0.0001 10,13,16,19-docosatetraenoic acid + 0.0001 10,13,16-docosatriynoic acid + 0.0001 12,15,18,21-tetracosatetraenoic acid + 0.0001 13,16,19-docosatrienoic acid + 0.0001 7-palmitoleic acid + 0.0001 8,11-eicosadienoic acid + 0.0001 9-eicosenoic acid + 0.0001 9-heptadecylenic acid + 0.0001 adrenic acid + 0.0082 arachidonate + 0.0001 behenic acid + 0.0001 cerotic acid + 0.0001 cis-cetoleic acid + 0.0001 cis-erucic acid + 0.0001 cis-gondoic acid + 0.0001 cis-vaccenic acid + 0.0041 DHA + 0.002 dihomo-gamma-linolenate + 0.0001 DPA + 0.0001 eicosanoate + 0.0001 elaidate + 0.001 EPA + 0.0001 gamma-linolenate + 0.0001 henicosanoic acid + 0.0001 lauric acid + 0.0001 lignocerate + 0.1535 linoleate + 0.0092 linolenate + 0.0001 margaric acid + 0.0001 mead acid + 0.0338 myristic acid + 0.0001 nervonic acid + 0.0001 nonadecylic acid + 0.3837 oleate + 0.0001 omega-3-arachidonic acid + 0.3015 palmitate + 0.0522 palmitolate + 0.0001 pentadecylic acid + 0.0001 physeteric acid + 0.046 stearate + 0.0001 stearidonic acid + 0.0001 tricosanoic acid + 0.0001 tridecylic acid + 0.0001 ximenic acid | extracellular | - | - | -
HMR_0013 | HDL => 20 cholesterol + 160 cholesterol-ester pool + HDL remnant | extracellular | 3.1.1.34 | LPL | -
HMR_0014 | LDL => 680 cholesterol + 1515 cholesterol-ester pool + LDL remnant | extracellular | 3.1.1.34 | LPL | -
HMR_0477 | 2 bile-PC pool + PC-LD pool + PE-LD pool => phospholipids extracellular pool | extracellular | - | - | -
HMR_1185 | 4(R)-hydroxy-dodec-(6Z)-enoate + CoA => (2E)-dodecenoyl-CoA + H+ + O2 | mitochondria | - | - | -
HMR_1227 | 4(S)-hydroxy-dodec-(6Z)-enoate + CoA => (2E)-dodecenoyl-CoA + H+ + O2 | mitochondria | - | - | -
HMR_5233 | HDL remnant => 2 apoA1 + 30 H+ + 90 PC-LD pool + 25 PE-LD pool + 30 PS-LD pool + 75 SM pool | lysosome | - | - | -
HMR_5234 | 2 apoA1 + 20 cholesterol + 160 cholesterol-ester pool + 30 H+ + 90 PC-LD pool + 25 PE-LD pool + 30 PS-LD pool + 75 SM pool => HDL | endoplasmic reticulum | - | - | -
HMR_5238 | LDL remnant => 25 2-lysolecithin pool + apoB100 + 110 CDP-diacylglycerol-LD-PI pool + 220 H+ + 425 PC-LD pool + 30 PE-LD pool + 160 SM pool | lysosome | - | - | -
HMR_5239 | 25 2-lysolecithin pool + apoB100 + 110 CDP-diacylglycerol-LD-PI pool + 680 cholesterol + 1515 cholesterol-ester pool + 220 H+ + 425 PC-LD pool + 30 PE-LD pool + 160 SM pool => LDL | endoplasmic reticulum | - | - | -
HMR_5243 | VLDL remnant => 165 2-lysolecithin pool + apoB100 + 7 apoE + 500 cholesterol + 1645 cholesterol-ester pool + H+ + 2165 PC-LD pool + 185 PE-LD pool + PI pool + 755 SM pool | lysosome | - | - | -
HMR_10037: cholesterol-ester pool formation and breakdown | cholesterol-ester pool <=> 0.0004 cholesterol-ester-10,13,16,19-docosa + 0.0004 cholesterol-ester-10,13,16-docosa + 0.0004 cholesterol-ester-10-hepta + 0.0004 cholesterol-ester-11,14,17-eico + 0.0004 cholesterol-ester-11,14-eicosa + 0.0004 cholesterol-ester-11-docose + 0.0004 cholesterol-ester-11-eico + 0.0004 cholesterol-ester-12,15,18,21-tetracosa + 0.0004 cholesterol-ester-13,16,19-doco + 0.0004 cholesterol-ester-13,16-docosa + 0.0004 cholesterol-ester-13-docose + 0.0004 cholesterol-ester-13-eicose + 0.0004 cholesterol-ester-13-octade + 0.0004 cholesterol-ester-15-tetra + 0.0278 cholesterol-ester-4,7,10,13,16,19-doco + 0.0038 cholesterol-ester-4,7,10,13,16-docosa + 0.0116 cholesterol-ester-5,8,11,14,17-eico + 0.0004 cholesterol-ester-5,8,11-eico + 0.0004 cholesterol-ester-5-tetra + 0.0004 cholesterol-ester-6,9,12,15,18,21-tetra + 0.0004 cholesterol-ester-6,9,12,15,18-tetraco + 0.0025 cholesterol-ester-6,9,12,15-octa + 0.0004 cholesterol-ester-6,9-octa + 0.0059 cholesterol-ester-7,10,13,16,19-docosa + 0.0014 cholesterol-ester-7,10,13,16-docosa + 0.0004 cholesterol-ester-7-hexa + 0.0004 cholesterol-ester-7-octade + 0.0004 cholesterol-ester-7-tetrade + 0.0115 cholesterol-ester-8,11,14,17-eico + 0.0004 cholesterol-ester-8,11-eico + 0.0004 cholesterol-ester-9,12,15,18,21-tetra + 0.0004 cholesterol-ester-9,12,15,18-tetraco + 0.0004 cholesterol-ester-9-eicose + 0.0004 cholesterol-ester-9-heptade + 0.0004 cholesterol-ester-9-octa + 0.0004 cholesterol-ester-9-tetrade + 0.1083 cholesterol-ester-arach + 0.025 cholesterol-ester-cis-vac + 0.0215 cholesterol-ester-dihomo-gamma + 0.0004 cholesterol-ester-docosa + 0.0004 cholesterol-ester-eico + 0.0029 cholesterol-ester-gamma-lin + 0.0004 cholesterol-ester-heneico + 0.0004 cholesterol-ester-hepta + 0.0004 cholesterol-ester-hexacosa + 0.0004 cholesterol-ester-hexecose + 0.0004 cholesterol-ester-laur + 0.1915 cholesterol-ester-lin + 0.0084 cholesterol-ester-linolen + 0.0133 cholesterol-ester-myrist + 0.0004 cholesterol-ester-nanode + 0.1545 cholesterol-ester-ol + 0.222 cholesterol-ester-palm + 0.0219 cholesterol-ester-palmn + 0.0004 cholesterol-ester-penta + 0.1498 cholesterol-ester-stea + 0.0004 cholesterol-ester-tetraco + 0.0004 cholesterol-ester-trico + 0.0004 cholesterol-ester-tridec | lysosome | - | - | -
HMR_5244 | 165 2-lysolecithin pool + apoB100 + 7 apoE + 500 cholesterol + 1645 cholesterol-ester pool + H+ + 2165 PC-LD pool + 185 PE-LD pool + PI pool + 755 SM pool + 10385 TAG-VLDL pool => VLDL | endoplasmic reticulum | - | - | -
HMR_5247 | chylomicron remnant => 2-lysolecithin pool + apoB48 + apoE + 2 cholesterol + 3 cholesterol-ester pool + 2 H+ + PC-LD pool + PE-LD pool + PI pool + PS-LD pool + SM pool + 90 TAG-chylomicron pool | lysosome | - | - | -
HMR_9022 | TAG-extraction => 0.5 TAG-chylomicron pool + 0.5 TAG-VLDL pool | extracellular | - | - | -
HMR_10035: 1-acylglycerol-3-phosphate pool formation and breakdown | 1-acylglycerol-3P pool <=> 0.0004 1-acylglycerol-3P-10,13,16,19-doco + 0.0004 1-acylglycerol-3P-10,13,16-docosa + 0.0004 1-acylglycerol-3P-10-heptade + 0.0004 1-acylglycerol-3P-11,14,17-eico + 0.0004 1-acylglycerol-3P-11,14-eicosa + 0.0004 1-acylglycerol-3P-11-docose + 0.0004 1-acylglycerol-3P-11-eico + 0.0004 1-acylglycerol-3P-12,15,18,21-tetra + 0.0004 1-acylglycerol-3P-13,16,19-doco + 0.0004 1-acylglycerol-3P-13,16-docosa + 0.0004 1-acylglycerol-3P-13-docose + 0.0004 1-acylglycerol-3P-13-eicose + 0.0004 1-acylglycerol-3P-13-octade + 0.0004 1-acylglycerol-3P-15-tetra + 0.0278 1-acylglycerol-3P-4,7,10,13,16,19-doco + 0.0038 1-acylglycerol-3P-4,7,10,13,16-docosa + 0.0116 1-acylglycerol-3P-5,8,11,14,17-eico + 0.0004 1-acylglycerol-3P-5,8,11-eico + 0.0004 1-acylglycerol-3P-5-tetrade + 0.0004 1-acylglycerol-3P-6,9,12,15,18,21-tetra + 0.0004 1-acylglycerol-3P-6,9,12,15,18-tetraco + 0.0025 1-acylglycerol-3P-6,9,12,15-octa + 0.0004 1-acylglycerol-3P-6,9-octa + 0.0059 1-acylglycerol-3P-7,10,13,16,19-docosa + 0.0014 1-acylglycerol-3P-7,10,13,16-docosa + 0.0004 1-acylglycerol-3P-7-hexade + 0.0004 1-acylglycerol-3P-7-octade + 0.0004 1-acylglycerol-3P-7-tetrade + 0.0115 1-acylglycerol-3P-8,11,14,17-eico + 0.0004 1-acylglycerol-3P-8,11-eico + 0.0004 1-acylglycerol-3P-9,12,15,18,21-tetra + 0.0004 1-acylglycerol-3P-9,12,15,18-tetraco + 0.0004 1-acylglycerol-3P-9-eicose + 0.0004 1-acylglycerol-3P-9-heptade + 0.0004 1-acylglycerol-3P-9-octade + 0.0004 1-acylglycerol-3P-9-tetrade + 0.1083 1-acylglycerol-3P-arach + 0.025 1-acylglycerol-3P-cis-vac + 0.0215 1-acylglycerol-3P-dihomo-gamma + 0.0004 1-acylglycerol-3P-docosa + 0.0004 1-acylglycerol-3P-eico + 0.0029 1-acylglycerol-3P-gamma-lin + 0.0004 1-acylglycerol-3P-heneico + 0.0004 1-acylglycerol-3P-heptade + 0.0004 1-acylglycerol-3P-hexacosa + 0.0004 1-acylglycerol-3P-hexecose + 0.0004 1-acylglycerol-3P-laur + 0.1915 1-acylglycerol-3P-lin + 0.0084 1-acylglycerol-3P-linolen + 0.0133 1-acylglycerol-3P-myrist + 0.0004 1-acylglycerol-3P-nanode + 0.1545 1-acylglycerol-3P-ol + 0.222 1-acylglycerol-3P-palm + 0.0219 1-acylglycerol-3P-palmn + 0.0004 1-acylglycerol-3P-pentade + 0.1498 1-acylglycerol-3P-stea + 0.0004 1-acylglycerol-3P-tetraco + 0.0004 1-acylglycerol-3P-trico + 0.0004 1-acylglycerol-3P-tridec | cytosol | - | - | -
HMR_0561 | 0.0001 1-acylglycerol-3P-10,13,16,19-doco + 0.0001 1-acylglycerol-3P-10,13,16-docosa + 0.0001 1-acylglycerol-3P-10-heptade + 0.0001 1-acylglycerol-3P-11,14,17-eico + 0.0001 1-acylglycerol-3P-11,14-eicosa + 0.0001 1-acylglycerol-3P-11-docose + 0.0001 1-acylglycerol-3P-11-eico + 0.0001 1-acylglycerol-3P-12,15,18,21-tetra + 0.0001 1-acylglycerol-3P-13,16,19-doco + 0.0001 1-acylglycerol-3P-13,16-docosa + 0.0001 1-acylglycerol-3P-13-docose + 0.0001 1-acylglycerol-3P-13-eicose + 0.0001 1-acylglycerol-3P-13-octade + 0.0001 1-acylglycerol-3P-15-tetra + 0.0081 1-acylglycerol-3P-4,7,10,13,16,19-doco + 0.0016 1-acylglycerol-3P-4,7,10,13,16-docosa + 0.0003 1-acylglycerol-3P-5,8,11,14,17-eico + 0.0001 1-acylglycerol-3P-5,8,11-eico + 0.0001 1-acylglycerol-3P-5-tetrade + 0.0001 1-acylglycerol-3P-6,9,12,15,18,21-tetra + 0.0001 1-acylglycerol-3P-6,9,12,15,18-tetraco + 0.0025 1-acylglycerol-3P-6,9,12,15-octa + 0.0001 1-acylglycerol-3P-6,9-octa + 0.0018 1-acylglycerol-3P-7,10,13,16,19-docosa + 0.0032 1-acylglycerol-3P-7,10,13,16-docosa + 0.0229 1-acylglycerol-3P-7-hexade + 0.0001 1-acylglycerol-3P-7-octade + 0.0001 1-acylglycerol-3P-7-tetrade + 0.0001 1-acylglycerol-3P-8,11,14,17-eico + 0.0001 1-acylglycerol-3P-8,11-eico + 0.0001 1-acylglycerol-3P-9,12,15,18,21-tetra + 0.0001 1-acylglycerol-3P-9,12,15,18-tetraco + 0.0001 1-acylglycerol-3P-9-eicose + 0.0001 1-acylglycerol-3P-9-heptade + 0.0001 1-acylglycerol-3P-9-octade + 0.0001 1-acylglycerol-3P-9-tetrade + 0.0521 1-acylglycerol-3P-arach + 0.0217 1-acylglycerol-3P-cis-vac + 0.0023 1-acylglycerol-3P-dihomo-gamma + 0.0001 1-acylglycerol-3P-docosa + 0.0001 1-acylglycerol-3P-eico + 0.003 1-acylglycerol-3P-gamma-lin + 0.0001 1-acylglycerol-3P-heneico + 0.0001 1-acylglycerol-3P-heptade + 0.0001 1-acylglycerol-3P-hexacosa + 0.0001 1-acylglycerol-3P-hexecose + 0.0001 1-acylglycerol-3P-laur + 0.281 1-acylglycerol-3P-lin + 0.0119 1-acylglycerol-3P-linolen + 0.0024 1-acylglycerol-3P-myrist + 0.0001 1-acylglycerol-3P-nanode + 0.4226 1-acylglycerol-3P-ol + 0.12 1-acylglycerol-3P-palm + 0.0001 1-acylglycerol-3P-palmn + 0.0001 1-acylglycerol-3P-pentade + 0.0384 1-acylglycerol-3P-stea + 0.0001 1-acylglycerol-3P-tetraco + 0.0001 1-acylglycerol-3P-trico + 0.0001 1-acylglycerol-3P-tridec => 1-acylglycerol-3P-bile-PC pool | cytosol | - | - | 3111757
HMR_10036: acyl-CoA pool formation and breakdown | acyl-CoA pool <=> 0.0004 (10Z)-heptadecenoyl-CoA + 0.0004 (11Z)-docosenoyl-CoA + 0.0004 (11Z)-eicosenoyl-CoA + 0.0004 (11Z,14Z)-eicosadienoyl-CoA + 0.0004 (11Z,14Z,17Z)-eicosatrienoyl-CoA + 0.0004 (13Z)-docosenoyl-CoA + 0.0004 (13Z)-eicosenoyl-CoA + 0.0004 (13Z)-octadecenoyl-CoA + 0.0004 (13Z,16Z)-docosadienoyl-CoA + 0.0004 (15Z)-tetracosenoyl-CoA + 0.0038 (4Z,7Z,10Z,13Z,16Z)-docosapentaenoyl-CoA + 0.0278 (4Z,7Z,10Z,13Z,16Z,19Z)-docosahexaenoyl-CoA + 0.0004 (5Z,8Z,11Z)-eicosatrienoyl-CoA + 0.0116 (5Z,8Z,11Z,14Z,17Z)-eicosapentaenoyl-CoA + 0.0004 (6Z,9Z)-octadecadienoyl-CoA + 0.0025 (6Z,9Z,12Z,15Z)-octadecatetraenoyl-CoA + 0.0004 (6Z,9Z,12Z,15Z,18Z)-tetracosapentaenoyl-CoA + 0.0004 (6Z,9Z,12Z,15Z,18Z,21Z)-tetracosahexaenoyl-CoA + 0.0004 (7Z)-octadecenoyl-CoA + 0.0004 (7Z)-tetradecenoyl-CoA + 0.0014 (7Z,10Z,13Z,16Z)-docosatetraenoyl-CoA + 0.0059 (7Z,10Z,13Z,16Z,19Z)-docosapentaenoyl-CoA + 0.0004 (8Z,11Z)-eicosadienoyl-CoA + 0.0115 (8Z,11Z,14Z,17Z)-eicosatetraenoyl-CoA + 0.0004 (9E)-octadecenoyl-CoA + 0.0004 (9E)-tetradecenoyl-CoA + 0.0004 (9Z,12Z,15Z,18Z)-tetracosatetraenoyl-CoA + 0.0004 (9Z,12Z,15Z,18Z,21Z)-tetracosapentaenoyl-CoA + 0.0004 10,13,16,19-docosatetraenoyl-CoA + 0.0004 10,13,16-docosatrienoyl-CoA + 0.0004 12,15,18,21-tetracosatetraenoyl-CoA + 0.0004 13,16,19-docosatrienoyl-CoA + 0.0004 5-tetradecenoyl-CoA + 0.0004 7-hexadecenoyl-CoA + 0.0004 9-eicosenoyl-CoA + 0.0004 9-heptadecenoyl-CoA + 0.1083 arachidonyl-CoA + 0.025 cis-vaccenoyl-CoA + 0.0215 dihomo-gamma-linolenoyl-CoA + 0.0004 docosanoyl-CoA + 0.0004 eicosanoyl-CoA + 0.0029 gamma-linolenoyl-CoA + 0.0004 heneicosanoyl-CoA + 0.0004 heptadecanoyl-CoA + 0.0004 hexacosanoyl-CoA + 0.0004 hexacosenoyl-CoA + 0.0004 lauroyl-CoA + 0.0084 linolenoyl-CoA + 0.1915 linoleoyl-CoA + 0.0133 myristoyl-CoA + 0.0004 nonadecanoyl-CoA + 0.1545 oleoyl-CoA + 0.0219 palmitoleoyl-CoA + 0.222 palmitoyl-CoA + 0.0004 pentadecanoyl-CoA + 0.1498 stearoyl-CoA + 0.0004 tetracosanoyl-CoA + 0.0004 tricosanoyl-CoA + 0.0004 tridecanoyl-CoA | cytosol | - | - | -
HMR_0553 | 0.0001 (10Z)-heptadecenoyl-CoA + 0.0001 (11Z)-docosenoyl-CoA + 0.0001 (11Z)-eicosenoyl-CoA + 0.0001 (11Z,14Z)-eicosadienoyl-CoA + 0.0001 (11Z,14Z,17Z)-eicosatrienoyl-CoA + 0.0001 (13Z)-docosenoyl-CoA + 0.0001 (13Z)-eicosenoyl-CoA + 0.0001 (13Z)-octadecenoyl-CoA + 0.0001 (13Z,16Z)-docosadienoyl-CoA + 0.0001 (15Z)-tetracosenoyl-CoA + 0.0016 (4Z,7Z,10Z,13Z,16Z)-docosapentaenoyl-CoA + 0.0081 (4Z,7Z,10Z,13Z,16Z,19Z)-docosahexaenoyl-CoA + 0.0001 (5Z,8Z,11Z)-eicosatrienoyl-CoA + 0.0003 (5Z,8Z,11Z,14Z,17Z)-eicosapentaenoyl-CoA + 0.0001 (6Z,9Z)-octadecadienoyl-CoA + 0.0025 (6Z,9Z,12Z,15Z)-octadecatetraenoyl-CoA + 0.0001 (6Z,9Z,12Z,15Z,18Z)-tetracosapentaenoyl-CoA + 0.0001 (6Z,9Z,12Z,15Z,18Z,21Z)-tetracosahexaenoyl-CoA + 0.0001 (7Z)-octadecenoyl-CoA + 0.0001 (7Z)-tetradecenoyl-CoA + 0.0032 (7Z,10Z,13Z,16Z)-docosatetraenoyl-CoA + 0.0018 (7Z,10Z,13Z,16Z,19Z)-docosapentaenoyl-CoA + 0.0001 (8Z,11Z)-eicosadienoyl-CoA + 0.0001 (8Z,11Z,14Z,17Z)-eicosatetraenoyl-CoA + 0.0001 (9E)-octadecenoyl-CoA + 0.0001 (9E)-tetradecenoyl-CoA + 0.0001 (9Z,12Z,15Z,18Z)-tetracosatetraenoyl-CoA + 0.0001 (9Z,12Z,15Z,18Z,21Z)-tetracosapentaenoyl-CoA + 0.0001 10,13,16,19-docosatetraenoyl-CoA + 0.0001 10,13,16-docosatrienoyl-CoA + 0.0001 12,15,18,21-tetracosatetraenoyl-CoA + 0.0001 13,16,19-docosatrienoyl-CoA + 0.0001 5-tetradecenoyl-CoA + 0.0229 7-hexadecenoyl-CoA + 0.0001 9-eicosenoyl-CoA + 0.0001 9-heptadecenoyl-CoA + 0.0521 arachidonyl-CoA + 0.0217 cis-vaccenoyl-CoA + 0.0023 dihomo-gamma-linolenoyl-CoA + 0.0001 docosanoyl-CoA + 0.0001 eicosanoyl-CoA + 0.003 gamma-linolenoyl-CoA + 0.0001 heneicosanoyl-CoA + 0.0001 heptadecanoyl-CoA + 0.0001 hexacosanoyl-CoA + 0.0001 hexacosenoyl-CoA + 0.0001 lauroyl-CoA + 0.0119 linolenoyl-CoA + 0.281 linoleoyl-CoA + 0.0024 myristoyl-CoA + 0.0001 nonadecanoyl-CoA + 0.4226 oleoyl-CoA + 0.0001 palmitoleoyl-CoA + 0.12 palmitoyl-CoA + 0.0001 pentadecanoyl-CoA + 0.0384 stearoyl-CoA + 0.0001 tetracosanoyl-CoA + 0.0001 tricosanoyl-CoA + 0.0001 tridecanoyl-CoA => acyl-CoA-bile-PC pool | cytosol | - | - | 3111757
HMR_10038: cholesterol-ester pool formation and breakdown | cholesterol-ester pool <=> 0.0004 cholesterol-ester-10,13,16,19-docosa + 0.0004 cholesterol-ester-10,13,16-docosa + 0.0004 cholesterol-ester-10-hepta + 0.0004 cholesterol-ester-11,14,17-eico + 0.0004 cholesterol-ester-11,14-eicosa + 0.0004 cholesterol-ester-11-docose + 0.0004 cholesterol-ester-11-eico + 0.0004 cholesterol-ester-12,15,18,21-tetracosa + 0.0004 cholesterol-ester-13,16,19-doco + 0.0004 cholesterol-ester-13,16-docosa + 0.0004 cholesterol-ester-13-docose + 0.0004 cholesterol-ester-13-eicose + 0.0004 cholesterol-ester-13-octade + 0.0004 cholesterol-ester-15-tetra + 0.0278 cholesterol-ester-4,7,10,13,16,19-doco + 0.0038 cholesterol-ester-4,7,10,13,16-docosa + 0.0116 cholesterol-ester-5,8,11,14,17-eico + 0.0004 cholesterol-ester-5,8,11-eico + 0.0004 cholesterol-ester-5-tetra + 0.0004 cholesterol-ester-6,9,12,15,18,21-tetra + 0.0004 cholesterol-ester-6,9,12,15,18-tetraco + 0.0025 cholesterol-ester-6,9,12,15-octa + 0.0004 cholesterol-ester-6,9-octa + 0.0059 cholesterol-ester-7,10,13,16,19-docosa + 0.0014 cholesterol-ester-7,10,13,16-docosa + 0.0004 cholesterol-ester-7-hexa + 0.0004 cholesterol-ester-7-octade + 0.0004 cholesterol-ester-7-tetrade + 0.0115 cholesterol-ester-8,11,14,17-eico + 0.0004 cholesterol-ester-8,11-eico + 0.0004 cholesterol-ester-9,12,15,18,21-tetra + 0.0004 cholesterol-ester-9,12,15,18-tetraco + 0.0004 cholesterol-ester-9-eicose + 0.0004 cholesterol-ester-9-heptade + 0.0004 cholesterol-ester-9-octa + 0.0004 cholesterol-ester-9-tetrade + 0.1083 cholesterol-ester-arach + 0.025 cholesterol-ester-cis-vac + 0.0215 cholesterol-ester-dihomo-gamma + 0.0004 cholesterol-ester-docosa + 0.0004 cholesterol-ester-eico + 0.0029 cholesterol-ester-gamma-lin + 0.0004 cholesterol-ester-heneico + 0.0004 cholesterol-ester-hepta + 0.0004 cholesterol-ester-hexacosa + 0.0004 cholesterol-ester-hexecose + 0.0004 cholesterol-ester-laur + 0.1915 cholesterol-ester-lin + 0.0084 cholesterol-ester-linolen + 0.0133 cholesterol-ester-myrist + 0.0004 cholesterol-ester-nanode + 0.1545 cholesterol-ester-ol + 0.222 cholesterol-ester-palm + 0.0219 cholesterol-ester-palmn + 0.0004 cholesterol-ester-penta + 0.1498 cholesterol-ester-stea + 0.0004 cholesterol-ester-tetraco + 0.0004 cholesterol-ester-trico + 0.0004 cholesterol-ester-tridec | endoplasmic reticulum | - | - | -
HMR_0031 | 0.19 1,2-diacylglycerol-LD-TAG pool + 0.0014 1-acyl-PE pool + 0.0024 1-radyl-2-acyl-sn-glycero-3-phosphocholine + 0.0006 2-lysolecithin pool + 0.005 cholesterol + 0.34 cholesterol-ester pool + 0.0008 O-1-alk-1-enyl-2-acyl-sn-glycero-3-phosphoethanolamine + 0.0092 PC-LD pool + 0.0034 PE-LD pool + 0.0016 PI pool + 0.0002 PS-LD pool + 0.0004 SM pool + 0.44 TAG-LD pool + 0.005 fatty acid pool => lipid droplet | cytosol | - | PLIN3 or FITM1 or PLIN2 or PLIN1 or PLIN4 or BSCL2 or CIDEA or FITM2 | -
HMR_0032 | lipid droplet => 0.19 1,2-diacylglycerol-LD-TAG pool + 0.0014 1-acyl-PE pool + 0.0024 1-radyl-2-acyl-sn-glycero-3-phosphocholine + 0.0006 2-lysolecithin pool + 0.005 cholesterol + 0.34 cholesterol-ester pool + 0.0008 O-1-alk-1-enyl-2-acyl-sn-glycero-3-phosphoethanolamine + 0.0092 PC-LD pool + 0.0034 PE-LD pool + 0.0016 PI pool + 0.0002 PS-LD pool + 0.0004 SM pool + 0.44 TAG-LD pool + 0.005 fatty acid pool | cytosol | - | PRKACA or PRKACB or PRKACG or FABP4 or PPP1CA or PPP1CC or PPP1CB | -
HMR_10033: Fatty acid pool formation and breakdown | fatty acid pool <=> 0.0004 (10Z)-heptadecenoic acid + 0.0004 (11Z,14Z)-eicosadienoic acid + 0.0004 (11Z,14Z,17Z)-eicosatrienoic acid + 0.0004 (13Z)-eicosenoic acid + 0.0004 (13Z)-octadecenoic acid + 0.0004 (13Z,16Z)-docosadienoic acid + 0.0038 (4Z,7Z,10Z,13Z,16Z)-DPA + 0.0004 (6Z,9Z)-octadecadienoic acid + 0.0004 (6Z,9Z,12Z,15Z,18Z)-TPA + 0.0004 (6Z,9Z,12Z,15Z,18Z,21Z)-THA + 0.0004 (7Z)-octadecenoic acid + 0.0004 (7Z)-tetradecenoic acid + 0.0004 (9E)-tetradecenoic acid + 0.0004 (9Z,12Z,15Z,18Z)-TTA + 0.0004 (9Z,12Z,15Z,18Z,21Z)-TPA + 0.0004 10,13,16,19-docosatetraenoic acid + 0.0004 10,13,16-docosatriynoic acid + 0.0004 12,15,18,21-tetracosatetraenoic acid + 0.0004 13,16,19-docosatrienoic acid + 0.0004 7-palmitoleic acid + 0.0004 8,11-eicosadienoic acid + 0.0004 9-eicosenoic acid + 0.0004 9-heptadecylenic acid + 0.0014 adrenic acid + 0.1083 arachidonate + 0.0004 behenic acid + 0.0004 cerotic acid + 0.0004 cis-cetoleic acid + 0.0004 cis-erucic acid + 0.0004 cis-gondoic acid + 0.025 cis-vaccenic acid + 0.0278 DHA + 0.0215 dihomo-gamma-linolenate + 0.0059 DPA + 0.0004 eicosanoate + 0.0004 elaidate + 0.0116 EPA + 0.0029 gamma-linolenate + 0.0004 henicosanoic acid + 0.0004 lauric acid + 0.0004 lignocerate + 0.1915 linoleate + 0.0084 linolenate + 0.0004 margaric acid + 0.0004 mead acid + 0.0133 myristic acid + 0.0004 nervonic acid + 0.0004 nonadecylic acid + 0.1545 oleate + 0.0115 omega-3-arachidonic acid + 0.222 palmitate + 0.0219 palmitolate + 0.0004 pentadecylic acid + 0.0004 physeteric acid + 0.1498 stearate + 0.0025 stearidonic acid + 0.0004 tricosanoic acid + 0.0004 tridecylic acid + 0.0004 ximenic acid | cytosol | - | - | -

Genes: MGLL, ABHD12, ABHD6, LPL, PLIN3, FITM1, PLIN2, PLIN1, PLIN4, BSCL2, CIDEA, FITM2, PRKACA, PRKACB, PRKACG, FABP4, PPP1CA, PPP1CC, PPP1CB